Transport, periplasmatic in Klebsiella pneumoniae ATCC 25955 (part 2 of 3)
Subsystem of AGORA2 Klebsiella pneumoniae ATCC 25955, a genome-scale metabolic model of Klebsiella pneumoniae ATCC 25955, version 2.01. It holds 475 reactions.
Reactions are grouped by the subsystem they have in other AGORA2 strains.

160. ethanesulfonate transport via ABC system, periplasmatic (ETHSO3abcpp)
   ATP [cytoplasm] + ethanesulfonate [periplasm] + Water [cytoplasm] -> ADP [cytoplasm] + ethanesulfonate [cytoplasm] + proton [cytoplasm] + hydrogenphosphate [cytoplasm]

161. ethanol diffusion extracellular to periplasm (ETOHtex)
   Ethanol [extracellular] <-> Ethanol [periplasm]

162. ethanol reversible transport via proton symport, periplasmatic (ETOHt2rpp)
   Ethanol [periplasm] + proton [periplasm] <-> Ethanol [cytoplasm] + proton [cytoplasm]

163. formaldehyde diffusion extracellular to periplasm (FALDtex)
   formaldehyde [extracellular] <-> formaldehyde [periplasm]

164. Free Diffusion, periplasmatic (r1421pp)
   formaldehyde [periplasm] <-> formaldehyde [cytoplasm]

165. 5-Fluorocytosine diffusion extracellular to periplasm (FCSNtex)
   5-Fluorocytosine [extracellular] <-> 5-Fluorocytosine [periplasm]

166. 5-fluorocytosine transport via Faciliated Diffusion, periplasmatic (FCSNtpp)
   5-Fluorocytosine [periplasm] <-> 5-Fluorocytosine [cytoplasm]

167. Fe2+ diffusion extracellular to periplasm (FE2tex)
   Fe2+ [extracellular] <-> Fe2+ [periplasm]

168. iron (II) transport via ABC system, periplasmatic (FE2abcpp)
   ATP [cytoplasm] + Fe2+ [periplasm] + Water [cytoplasm] -> ADP [cytoplasm] + Fe2+ [cytoplasm] + proton [cytoplasm] + hydrogenphosphate [cytoplasm]

169. Fe3+ diffusion extracellular to periplasm (FE3tex)
   Fe3+ [extracellular] <-> Fe3+ [periplasm]

170. iron (III) transport via ABC system, periplasmatic (FE3abcpp), EC 3.6.3.30
   ATP [cytoplasm] + Fe3+ [periplasm] + Water [cytoplasm] -> ADP [cytoplasm] + Fe3+ [cytoplasm] + proton [cytoplasm] + hydrogenphosphate [cytoplasm]

171. iron III transport, periplasmatic (FE3t4pp)
   Fe3+ [periplasm] -> Fe3+ [cytoplasm]

172. Ferrichrome diffusion extracellular to periplasm (FECRMtex)
   Ferrichrome [extracellular] <-> Ferrichrome [periplasm]

173. Ferrichrome transport via ABC module, periplasmatic (FECRMabcpp), EC 3.6.3.34
   ATP [cytoplasm] + Ferrichrome [periplasm] + Water [cytoplasm] -> ADP [cytoplasm] + Ferrichrome [cytoplasm] + proton [cytoplasm] + hydrogenphosphate [cytoplasm]

174. Formate diffusion extracellular to periplasm (FORtex)
   Formate [extracellular] <-> Formate [periplasm]

175. formate transport in via proton symport, periplasmatic (FORt2rpp)
   Formate [periplasm] + proton [periplasm] <-> Formate [cytoplasm] + proton [cytoplasm]

176. D-Fructose diffusion extracellular to periplasm (FRUtex)
   D-Fructose [extracellular] <-> D-Fructose [periplasm]

177. D-fructose transport via PEP:Pyr PTS, periplasmatic (FRUptspp)
   D-Fructose [periplasm] + Phosphoenolpyruvate [cytoplasm] -> D-Fructose 1-phosphate [cytoplasm] + Pyruvate [cytoplasm]

178. Transport of D-Fructose via Uniport, periplasmatic (FRUt1rpp)
   D-Fructose [periplasm] <-> D-Fructose [cytoplasm]

179. L-Fucose 1-phosphate diffusion extracellular to periplasm (FUC1P_Ltex)
   L-Fucose 1-phosphate [extracellular] <-> L-Fucose 1-phosphate [periplasm]

180. Fucose 1-phosphate transport via phosphate antiport, periplasmatic (F1PPtpp)
   L-Fucose 1-phosphate [periplasm] + 2 hydrogenphosphate [cytoplasm] <-> L-Fucose 1-phosphate [cytoplasm] + 2 hydrogenphosphate [periplasm]

181. L-fucose diffusion extracellular to periplasm (FUC_Ltex)
   L-fucose [extracellular] <-> L-fucose [periplasm]

182. L-fucose transport via proton symport (2 per proton), periplasmatic (FUCt2_1pp)
   2 L-fucose [periplasm] + proton [periplasm] <-> 2 L-fucose [cytoplasm] + proton [cytoplasm]

183. Fumarate diffusion extracellular to periplasm (FUMtex)
   Fumarate [extracellular] <-> Fumarate [periplasm]

184. Fumarate transport via proton symport (2 H), periplasmatic (FUMt2_2pp)
   Fumarate [periplasm] + 2 proton [periplasm] -> Fumarate [cytoplasm] + 2 proton [cytoplasm]

185. Fumarate transport via diffusion, periplasmatic (FUMtpp)
   Fumarate [cytoplasm] <-> Fumarate [periplasm]

186. D-Glucose 6-phosphate diffusion extracellular to periplasm (G6Ptex)
   D-Glucose 6-phosphate [extracellular] <-> D-Glucose 6-phosphate [periplasm]

187. Glucose-6-phosphate transport via phosphate antiport, periplasmatic (G6Pt6_2pp)
   D-Glucose 6-phosphate [periplasm] + 2 hydrogenphosphate [cytoplasm] -> D-Glucose 6-phosphate [cytoplasm] + 2 hydrogenphosphate [periplasm]

188. D-Galactonate diffusion extracellular to periplasm (GALCTN_Dtex)
   D-Galactonate [extracellular] <-> D-Galactonate [periplasm]

189. D-galactonate transport via proton symport, reversible, periplasmatic (GALCTNt2rpp)
   D-Galactonate [periplasm] + proton [periplasm] <-> D-Galactonate [cytoplasm] + proton [cytoplasm]

190. D-Galactarate diffusion extracellular to periplasm (GALCT_Dtex)
   D-Galactarate [extracellular] <-> D-Galactarate [periplasm]

191. galactarate transport in via proton symport, periplasmatic (GALACtpp)
   D-Galactarate [periplasm] + proton [periplasm] <-> D-Galactarate [cytoplasm] + proton [cytoplasm]

192. galactitol diffusion extracellular to periplasm (GALTtex)
   galactitol [extracellular] <-> galactitol [periplasm]

193. Galactitol transport via PEP:Pyr PTS, periplasmatic (GALTptspp)
   galactitol [periplasm] + Phosphoenolpyruvate [cytoplasm] -> Galactitol 1-phosphate [cytoplasm] + Pyruvate [cytoplasm]

194. galacturonate transport in via proton symport, periplasmatic (GALURt2rpp)
   D-Galacturonate [cytoplasm] + proton [cytoplasm] <-> D-Galacturonate [periplasm] + proton [periplasm]

195. D-Galacturonate diffusion extracellular to periplasm (GALURtex)
   D-Galacturonate [extracellular] <-> D-Galacturonate [periplasm]

196. D-Galactose diffusion extracellular to periplasm (GALtex)
   D-Galactose [extracellular] <-> D-Galactose [periplasm]

197. D-galactose transport via ABC system, periplasmatic (GALabcpp), EC 3.6.3.17
   ATP [cytoplasm] + D-Galactose [periplasm] + Water [cytoplasm] -> ADP [cytoplasm] + D-Galactose [cytoplasm] + proton [cytoplasm] + hydrogenphosphate [cytoplasm]

198. Galactose Transport (Uniport), periplasmatic (GALt1rpp)
   D-Galactose [periplasm] <-> D-Galactose [cytoplasm]

199. D-Galactose Transport via Proton Symport, periplasmatic (GALt2_2ipp)
   D-Galactose [periplasm] + 2 proton [periplasm] -> D-Galactose [cytoplasm] + 2 proton [cytoplasm]

200. D-Glucosamine diffusion extracellular to periplasm (GAMtex)
   D-Glucosamine [extracellular] <-> D-Glucosamine [periplasm]

201. D-glucosamine transport via PEP:Pyr PTS, periplasmatic (GAMptspp)
   D-Glucosamine [periplasm] + Phosphoenolpyruvate [cytoplasm] -> D-Glucosamine 6-phosphate [cytoplasm] + Pyruvate [cytoplasm]

202. Glycocholate diffusion extracellular to periplasm (GCHOLAtex)
   glycocholate [extracellular] <-> glycocholate [periplasm]

203. D-gluconate diffusion extracellular to periplasm (GLCNtex)
   D-gluconate [extracellular] <-> D-gluconate [periplasm]

204. D-gluconate transport via proton symport, reversible, periplasmatic (GLCNt2rpp)
   D-gluconate [periplasm] + proton [periplasm] <-> D-gluconate [cytoplasm] + proton [cytoplasm]

205. D-glucarate(2-) diffusion extracellular to periplasm (GLCRtex)
   D-glucarate(2-) [extracellular] <-> D-glucarate(2-) [periplasm]

206. glucarate transport in via proton symport, periplasmatic (GLCRt2pp)
   D-glucarate(2-) [periplasm] + proton [periplasm] <-> D-glucarate(2-) [cytoplasm] + proton [cytoplasm]

207. D-glucuronate diffusion extracellular to periplasm (GLCURtex)
   D-glucuronate [extracellular] <-> D-glucuronate [periplasm]

208. glucuronate transport in via proton symport, periplasmatic (GLCURt2rpp)
   D-glucuronate [periplasm] + proton [periplasm] <-> D-glucuronate [cytoplasm] + proton [cytoplasm]

209. D-glucose diffusion extracellular to periplasm (GLC_Dtex)
   D-glucose [extracellular] <-> D-glucose [periplasm]

210. D-glucose transport via ABC system, periplasmatic (GLCabcpp), EC 3.6.3.17
   ATP [cytoplasm] + D-glucose [periplasm] + Water [cytoplasm] -> ADP [cytoplasm] + D-glucose [cytoplasm] + proton [cytoplasm] + hydrogenphosphate [cytoplasm]

211. D-glucose transport via PEP:Pyr PTS, periplasmatic (GLCptspp)
   D-glucose [periplasm] + Phosphoenolpyruvate [cytoplasm] -> D-Glucose 6-phosphate [cytoplasm] + Pyruvate [cytoplasm]

212. D-glucose transport in via proton symport, periplasmatic (GLCt2pp)
   D-glucose [periplasm] + proton [periplasm] -> D-glucose [cytoplasm] + proton [cytoplasm]

213. L-glutamine diffusion extracellular to periplasm (GLN_Ltex)
   L-glutamine [extracellular] <-> L-glutamine [periplasm]

214. L-glutamine transport via ABC system, periplasmatic (GLNabcpp), EC 3.6.3.21
   ATP [cytoplasm] + L-glutamine [periplasm] + Water [cytoplasm] -> ADP [cytoplasm] + L-glutamine [cytoplasm] + proton [cytoplasm] + hydrogenphosphate [cytoplasm]

215. L-glutamate diffusion extracellular to periplasm (GLU_Ltex)
   L-glutamate [extracellular] <-> L-glutamate [periplasm]

216. L-glutamate transport via ABC system, periplasmatic (GLUabcpp), EC 3.6.3.21
   ATP [cytoplasm] + L-glutamate [periplasm] + Water [cytoplasm] -> ADP [cytoplasm] + L-glutamate [cytoplasm] + proton [cytoplasm] + hydrogenphosphate [cytoplasm]

217. L-glutamate transport via proton symport, reversible, periplasmatic (GLUt2rpp)
   L-glutamate [periplasm] + proton [periplasm] <-> L-glutamate [cytoplasm] + proton [cytoplasm]

218. Major Facilitator (Mfs) Tcdb:2.A.18.6.3, periplasmatic (r1144pp)
   L-glutamate [periplasm] + Sodium [periplasm] -> L-glutamate [cytoplasm] + Sodium [cytoplasm]

219. Glycyl-L-asparagine diffusion extracellular to periplasm (GLYASNtex)
   Glycyl-L-asparagine [extracellular] <-> Glycyl-L-asparagine [periplasm]

220. Glycyl-L-asparagine transport via ABC system, periplasmatic (GLYASNabcpp)
   ATP [cytoplasm] + Glycyl-L-asparagine [periplasm] + Water [cytoplasm] -> ADP [cytoplasm] + Glycyl-L-asparagine [cytoplasm] + proton [cytoplasm] + hydrogenphosphate [cytoplasm]

221. Glycyl-L-aspartate diffusion extracellular to periplasm (GLYASPtex)
   Glycyl-L-aspartate [extracellular] <-> Glycyl-L-aspartate [periplasm]

222. Glycyl-L-aspartate transport via ABC system, periplasmatic (GLYASPabcpp)
   ATP [cytoplasm] + Glycyl-L-aspartate [periplasm] + Water [cytoplasm] -> ADP [cytoplasm] + Glycyl-L-aspartate [cytoplasm] + proton [cytoplasm] + hydrogenphosphate [cytoplasm]

223. glycine betaine diffusion extracellular to periplasm (GLYBtex)
   glycine betaine [extracellular] <-> glycine betaine [periplasm]

224. Glycine betaine transport via ABC system, periplasmatic (GLYBabcpp)
   ATP [cytoplasm] + glycine betaine [periplasm] + Water [cytoplasm] -> ADP [cytoplasm] + glycine betaine [cytoplasm] + proton [cytoplasm] + hydrogenphosphate [cytoplasm]

225. Glycine betaine transport via proton symport, reversible, periplasmatic (GLYBt2rpp)
   glycine betaine [periplasm] + proton [periplasm] <-> glycine betaine [cytoplasm] + proton [cytoplasm]

226. Glycerol 3-phosphate diffusion extracellular to periplasm (GLYC3Ptex)
   Glycerol 3-phosphate [extracellular] <-> Glycerol 3-phosphate [periplasm]

227. sn-Glycerol 3-phosphate transport via ABC system, periplasmatic (GLYC3Pabcpp), EC 3.6.3.20
   ATP [cytoplasm] + Glycerol 3-phosphate [periplasm] + Water [cytoplasm] -> ADP [cytoplasm] + Glycerol 3-phosphate [cytoplasm] + proton [cytoplasm] + hydrogenphosphate [cytoplasm]

228. glycerol-3-phosphate transport in via proton symport irreversible, periplasmatic (GLYC3Ptipp)
   Glycerol 3-phosphate [periplasm] + proton [periplasm] -> Glycerol 3-phosphate [cytoplasm] + proton [cytoplasm]

229. Gly-Cys diffusion extracellular to periplasm (GLYCYStex)
   Gly-Cys [extracellular] <-> Gly-Cys [periplasm]

230. Gly-Cys ABC transporter, periplasmatic (GLYCYSabcpp)
   ATP [cytoplasm] + Gly-Cys [periplasm] + Water [cytoplasm] -> ADP [cytoplasm] + Gly-Cys [cytoplasm] + proton [cytoplasm] + hydrogenphosphate [cytoplasm]

231. Glycerol diffusion extracellular to periplasm (GLYCtex)
   Glycerol [extracellular] <-> Glycerol [periplasm]

232. Glycerol Transport via Channel, periplasmatic (GLYCtpp)
   Glycerol [cytoplasm] <-> Glycerol [periplasm]

233. Glycyl-L-glutamine diffusion extracellular to periplasm (GLYGLNtex)
   Glycyl-L-glutamine [extracellular] <-> Glycyl-L-glutamine [periplasm]

234. Glycyl-L-glutamine transport via ABC system, periplasmatic (GLYGLNabcpp)
   ATP [cytoplasm] + Glycyl-L-glutamine [periplasm] + Water [cytoplasm] -> ADP [cytoplasm] + Glycyl-L-glutamine [cytoplasm] + proton [cytoplasm] + hydrogenphosphate [cytoplasm]

235. Glycyl-L-glutamate diffusion extracellular to periplasm (GLYGLUtex)
   Glycyl-L-glutamate [extracellular] <-> Glycyl-L-glutamate [periplasm]

236. Glycyl-L-glutamate transport via ABC system, periplasmatic (GLYGLUabcpp)
   ATP [cytoplasm] + Glycyl-L-glutamate [periplasm] + Water [cytoplasm] -> ADP [cytoplasm] + Glycyl-L-glutamate [cytoplasm] + proton [cytoplasm] + hydrogenphosphate [cytoplasm]

237. Glycylleucine diffusion extracellular to periplasm (GLYLEUtex)
   Glycylleucine [extracellular] <-> Glycylleucine [periplasm]

238. Transport of Glycylleucine by the Apical Pept1 Amino Acid Transporters, periplasmatic (GLYLEUPEPT1tcpp)
   Glycylleucine [periplasm] + proton [periplasm] -> Glycylleucine [cytoplasm] + proton [cytoplasm]

239. Glycyl-L-methionine diffusion extracellular to periplasm (GLYMETtex)
   Glycyl-L-methionine [extracellular] <-> Glycyl-L-methionine [periplasm]

240. Glycyl-L-methionine transport via ABC system, periplasmatic (GLYMETabcpp)
   ATP [cytoplasm] + Glycyl-L-methionine [periplasm] + Water [cytoplasm] -> ADP [cytoplasm] + Glycyl-L-methionine [cytoplasm] + proton [cytoplasm] + hydrogenphosphate [cytoplasm]

241. Glycylphenylalanine diffusion extracellular to periplasm (GLYPHEtex)
   Glycylphenylalanine [extracellular] <-> Glycylphenylalanine [periplasm]

242. Glycyl-L-phenylalanine transport via ABC system, periplasmatic (GLYPHEabcpp)
   ATP [cytoplasm] + Glycylphenylalanine [periplasm] + Water [cytoplasm] -> ADP [cytoplasm] + Glycylphenylalanine [cytoplasm] + proton [cytoplasm] + hydrogenphosphate [cytoplasm]

243. Glycylproline diffusion extracellular to periplasm (GLYPROtex)
   Glycylproline [extracellular] <-> Glycylproline [periplasm]

244. Glycyl-L-proline transport via ABC system, periplasmatic (GLYPROabcpp)
   ATP [cytoplasm] + Glycylproline [periplasm] + Water [cytoplasm] -> ADP [cytoplasm] + Glycylproline [cytoplasm] + proton [cytoplasm] + hydrogenphosphate [cytoplasm]

245. Glycyl-L-tyrosine diffusion extracellular to periplasm (GLYTYRtex)
   Glycyl-L-tyrosine [extracellular] <-> Glycyl-L-tyrosine [periplasm]

246. Glycyl-L-tyrosine transport via ABC system, periplasmatic (GLYTYRabcpp)
   ATP [cytoplasm] + Glycyl-L-tyrosine [periplasm] + Water [cytoplasm] -> ADP [cytoplasm] + Glycyl-L-tyrosine [cytoplasm] + proton [cytoplasm] + hydrogenphosphate [cytoplasm]

247. Glycine diffusion extracellular to periplasm (GLYtex)
   Glycine [extracellular] <-> Glycine [periplasm]

248. Glycine Reversible Transport via Proton Symport, periplasmatic (GLYt2rpp)
   Glycine [periplasm] + proton [periplasm] <-> Glycine [cytoplasm] + proton [cytoplasm]

249. Guanosine diffusion extracellular to periplasm (GSNtex)
   Guanosine [extracellular] <-> Guanosine [periplasm]

250. Guanosine Transport in via Proton Symport Reversible, periplasmatic (GSNt2rpp)
   Guanosine [periplasm] + proton [periplasm] <-> Guanosine [cytoplasm] + proton [cytoplasm]

251. Water diffusion extracellular to periplasm (H2Otex)
   Water [extracellular] <-> Water [periplasm]

252. H2O Transport via Diffusion, periplasmatic (H2Otpp)
   Water [periplasm] <-> Water [cytoplasm]

253. hydrogen transport, periplasmatic (H2tdpp)
   Hydrogen [cytoplasm] <-> Hydrogen [periplasm]

254. Hydrogen diffusion extracellular to periplasm (H2tex)
   Hydrogen [extracellular] <-> Hydrogen [periplasm]

255. Hexadecanoate (n-C16:0) diffusion extracellular to periplasm (HDCAtex)
   Hexadecanoate (n-C16:0) [extracellular] <-> Hexadecanoate (n-C16:0) [periplasm]

256. Hexadecanoate transport via proton symport, periplasmatic (HDCAt2pp)
   proton [periplasm] + Hexadecanoate (n-C16:0) [periplasm] -> proton [cytoplasm] + Hexadecanoate (n-C16:0) [cytoplasm]

257. hexanesulfonate diffusion extracellular to periplasm (HEXStex)
   hexanesulfonate [extracellular] <-> hexanesulfonate [periplasm]

258. hexanesulfonate transport via ABC system, periplasmatic (HEXSabcpp)
   ATP [cytoplasm] + Water [cytoplasm] + hexanesulfonate [periplasm] -> ADP [cytoplasm] + proton [cytoplasm] + hexanesulfonate [cytoplasm] + hydrogenphosphate [cytoplasm]

259. Mercury (Hg+2) ABC transporter, periplasmatic (HG2abcpp)
   ATP [cytoplasm] + Water [cytoplasm] + Hg2+ [cytoplasm] -> ADP [cytoplasm] + proton [cytoplasm] + Hg2+ [periplasm] + hydrogenphosphate [cytoplasm]

260. Hg2+ diffusion extracellular to periplasm (HG2tex)
   Hg2+ [extracellular] <-> Hg2+ [periplasm]

261. L-histidine diffusion extracellular to periplasm (HIS_Ltex)
   L-histidine [extracellular] <-> L-histidine [periplasm]

262. L-histidine transport via ABC system, periplasmatic (HISabcpp), EC 3.6.3.21
   ATP [cytoplasm] + Water [cytoplasm] + L-histidine [periplasm] -> ADP [cytoplasm] + proton [cytoplasm] + L-histidine [cytoplasm] + hydrogenphosphate [cytoplasm]

263. L-histidine reversible transport via proton symport, periplasmatic (HISt2rpp)
   proton [periplasm] + L-histidine [periplasm] <-> proton [cytoplasm] + L-histidine [cytoplasm]

264. Hypoxanthine diffusion extracellular to periplasm (HXANtex)
   Hypoxanthine [extracellular] <-> Hypoxanthine [periplasm]

265. Hypoxanthine transport irreversible, periplasmatic (HYXNtipp)
   Hypoxanthine [periplasm] -> Hypoxanthine [cytoplasm]

266. proton diffusion extracellular to periplasm (Htex)
   proton [extracellular] <-> proton [periplasm]

267. L-isoleucine diffusion extracellular to periplasm (ILE_Ltex)
   L-isoleucine [extracellular] <-> L-isoleucine [periplasm]

268. L-isoleucine transport via ABC system, periplasmatic (ILEabcpp)
   ATP [cytoplasm] + Water [cytoplasm] + L-isoleucine [periplasm] -> ADP [cytoplasm] + proton [cytoplasm] + L-isoleucine [cytoplasm] + hydrogenphosphate [cytoplasm]

269. L-isoleucine reversible transport via proton symport, periplasmatic (ILEt2rpp)
   proton [periplasm] + L-isoleucine [periplasm] <-> proton [cytoplasm] + L-isoleucine [cytoplasm]

270. myo-inositol diffusion extracellular to periplasm (INOSTtex)
   myo-inositol [extracellular] <-> myo-inositol [periplasm]

271. Transport of Inositol via Proton Symport, periplasmatic (INSTt2rpp)
   proton [periplasm] + myo-inositol [periplasm] <-> proton [cytoplasm] + myo-inositol [cytoplasm]

272. Inosine diffusion extracellular to periplasm (INStex)
   Inosine [extracellular] <-> Inosine [periplasm]

273. Inosine Transport in via Proton Symport, Reversible, periplasmatic (INSt2pp)
   proton [periplasm] + Inosine [periplasm] <-> proton [cytoplasm] + Inosine [cytoplasm]

274. Isethionic acid diffusion extracellular to periplasm (ISETACtex)
   Isethionic acid [extracellular] <-> Isethionic acid [periplasm]

275. isethionate transport via ABC system, periplasmatic (ISETACabcpp)
   ATP [cytoplasm] + Water [cytoplasm] + Isethionic acid [periplasm] -> ADP [cytoplasm] + proton [cytoplasm] + Isethionic acid [cytoplasm] + hydrogenphosphate [cytoplasm]

276. Isoniazid diffusion extracellular to periplasm (ISNZDtex)
   Isoniazid [extracellular] <-> Isoniazid [periplasm]

277. Isoniazid permease, periplasmatic (ISNZDppp)
   Isoniazid [periplasm] <-> Isoniazid [cytoplasm]

278. Kestopentaose (4 fru, 1 glc inulin-type fructo-oligosaccharide) diffusion extracellular to periplasm (KESTOPTtex)
   Kestopentaose (4 fru, 1 glc inulin-type fructo-oligosaccharide) [extracellular] <-> Kestopentaose (4 fru, 1 glc inulin-type fructo-oligosaccharide) [periplasm]

279. Kestotetraose (3 fru, 1 glc inulin-type fructo-oligosaccharide) diffusion extracellular to periplasm (KESTOTTRtex)
   Kestotetraose (3 fru, 1 glc inulin-type fructo-oligosaccharide) [extracellular] <-> Kestotetraose (3 fru, 1 glc inulin-type fructo-oligosaccharide) [periplasm]

280. Kestose (2 fru, 1 glc inulin-type fructo-oligosaccharide) diffusion extracellular to periplasm (KESTOtex)
   Kestose (2 fru, 1 glc inulin-type fructo-oligosaccharide) [extracellular] <-> Kestose (2 fru, 1 glc inulin-type fructo-oligosaccharide) [periplasm]

281. potassium diffusion extracellular to periplasm (Ktex)
   potassium [extracellular] <-> potassium [periplasm]

282. potassium transport via uniport reversible (facilitated diffusion), periplasmatic (Kt1rpp)
   potassium [periplasm] <-> potassium [cytoplasm]

283. potassium proton antiporter irreversible, periplasmatic (Kt3pp)
   proton [periplasm] + potassium [cytoplasm] -> proton [cytoplasm] + potassium [periplasm]

284. Lactulose diffusion extracellular to periplasm (LACTLtex)
   Lactulose [extracellular] <-> Lactulose [periplasm]

285. Lactulose transport via proton symport, periplasmatic (LACTLtpp)
   proton [periplasm] + Lactulose [periplasm] <-> proton [cytoplasm] + Lactulose [cytoplasm]

286. D-lactate diffusion extracellular to periplasm (LAC_Dtex)
   D-lactate [extracellular] <-> D-lactate [periplasm]

287. D-Lactate Transport via Proton Symport, periplasmatic (D_LACt2pp)
   proton [periplasm] + D-lactate [periplasm] <-> proton [cytoplasm] + D-lactate [cytoplasm]

288. L-lactate diffusion extracellular to periplasm (LAC_Ltex)
   L-lactate [extracellular] <-> L-lactate [periplasm]

289. L-Lactate Reversible Transport via Proton Symport, periplasmatic (L_LACt2rpp)
   proton [periplasm] + L-lactate [periplasm] <-> proton [cytoplasm] + L-lactate [cytoplasm]

290. Lactose diffusion extracellular to periplasm (LCTStex)
   Lactose [extracellular] <-> Lactose [periplasm]

291. lactose transport via ABC system (import), periplasmatic (LCTSabcpp)
   ATP [cytoplasm] + Water [cytoplasm] + Lactose [periplasm] -> ADP [cytoplasm] + proton [cytoplasm] + Lactose [cytoplasm] + hydrogenphosphate [cytoplasm]

292. Lactose transport via proton symport, periplasmatic (LCTStpp)
   proton [periplasm] + Lactose [periplasm] <-> proton [cytoplasm] + Lactose [cytoplasm]

293. L-cysteate(1-) diffusion extracellular to periplasm (LCYSTtex)
   L-cysteate(1-) [extracellular] <-> L-cysteate(1-) [periplasm]

294. L-cysteate transport via ABC system, periplasmatic (LCYSTabcpp)
   L-cysteate(1-) [periplasm] + ATP [cytoplasm] + Water [cytoplasm] -> L-cysteate(1-) [cytoplasm] + ADP [cytoplasm] + proton [cytoplasm] + hydrogenphosphate [cytoplasm]

295. L-leucine diffusion extracellular to periplasm (LEU_Ltex)
   L-leucine [extracellular] <-> L-leucine [periplasm]

296. L-leucine transport via ABC system, periplasmatic (LEUabcpp)
   ATP [cytoplasm] + Water [cytoplasm] + L-leucine [periplasm] -> ADP [cytoplasm] + proton [cytoplasm] + L-leucine [cytoplasm] + hydrogenphosphate [cytoplasm]

297. L-leucine reversible transport via proton symport, periplasmatic (LEUt2rpp)
   proton [periplasm] + L-leucine [periplasm] <-> proton [cytoplasm] + L-leucine [cytoplasm]

298. Glycodeoxycholic Acid diffusion extracellular to periplasm (M01989tex)
   Glycodeoxycholic Acid [extracellular] <-> Glycodeoxycholic Acid [periplasm]

299. Maltohexaose diffusion extracellular to periplasm (MALTHXtex)
   Maltohexaose [extracellular] <-> Maltohexaose [periplasm]

300. maltohexaose transport via ABC system, periplasmatic (MALTHXabcpp)
   ATP [cytoplasm] + Water [cytoplasm] + Maltohexaose [periplasm] -> ADP [cytoplasm] + proton [cytoplasm] + Maltohexaose [cytoplasm] + hydrogenphosphate [cytoplasm]

301. maltotriose diffusion extracellular to periplasm (MALTTRtex)
   maltotriose [extracellular] <-> maltotriose [periplasm]

302. Maltotriose transport via ABC system, periplasmatic (MALTTRabcpp), EC 3.6.3
   ATP [cytoplasm] + Water [cytoplasm] + maltotriose [periplasm] -> ADP [cytoplasm] + proton [cytoplasm] + maltotriose [cytoplasm] + hydrogenphosphate [cytoplasm]

303. Maltose diffusion extracellular to periplasm (MALTtex)
   Maltose [extracellular] <-> Maltose [periplasm]

304. maltose transport via ABC system, periplasmatic (MALTabcpp), EC 3.6.3.19
   ATP [cytoplasm] + Water [cytoplasm] + Maltose [periplasm] -> ADP [cytoplasm] + proton [cytoplasm] + Maltose [cytoplasm] + hydrogenphosphate [cytoplasm]

305. maltose transport via PEP:Pyr PTS, periplasmatic (MALTptspp)
   Maltose [periplasm] + Phosphoenolpyruvate [cytoplasm] -> Maltose 6-phosphate [cytoplasm] + Pyruvate [cytoplasm]

306. (S)-malate(2-) diffusion extracellular to periplasm (MAL_Ltex)
   L-malate [extracellular] <-> L-malate [periplasm]

307. na1[c]/malate symporter, periplasmatic (MALNAtpp)
   L-malate [periplasm] + Sodium [periplasm] <-> L-malate [cytoplasm] + Sodium [cytoplasm]

308. L-malate reversible transport via proton symport, periplasmatic (MALt2rpp)
   proton [periplasm] + L-malate [periplasm] <-> proton [cytoplasm] + L-malate [cytoplasm]

309. Malate transport via proton symport (2 H), periplasmatic (MALt2_2pp)
   2 proton [periplasm] + L-malate [periplasm] -> 2 proton [cytoplasm] + L-malate [cytoplasm]

310. D-Mannose 6-phosphate diffusion extracellular to periplasm (MAN6Ptex)
   D-Mannose 6-phosphate [extracellular] <-> D-Mannose 6-phosphate [periplasm]

311. Mannose-6-phosphate transport via phosphate antiport, periplasmatic (MAN6Pt6_2pp)
   D-Mannose 6-phosphate [periplasm] + 2 hydrogenphosphate [cytoplasm] -> D-Mannose 6-phosphate [cytoplasm] + 2 hydrogenphosphate [periplasm]

312. mannotriose (beta-1,4) diffusion extracellular to periplasm (MANTRtex)
   mannotriose (beta-1,4) [extracellular] <-> mannotriose (beta-1,4) [periplasm]

313. mannotriose transport via ABC transporter, periplasmatic (MANTRabcpp)
   ATP [cytoplasm] + Water [cytoplasm] + mannotriose (beta-1,4) [periplasm] -> ADP [cytoplasm] + proton [cytoplasm] + mannotriose (beta-1,4) [cytoplasm] + hydrogenphosphate [cytoplasm]

314. D-Mannose diffusion extracellular to periplasm (MANtex)
   D-Mannose [extracellular] <-> D-Mannose [periplasm]

315. mannose transport via ABC transporter, periplasmatic (MANabcpp)
   ATP [cytoplasm] + Water [cytoplasm] + D-Mannose [periplasm] -> ADP [cytoplasm] + proton [cytoplasm] + D-Mannose [cytoplasm] + hydrogenphosphate [cytoplasm]